Artificial in Homo sapiens
Subsystem of EC_HMR_wBiomass (SysBioChalmers/EnzymeConstrained_humanModels), a genome-scale metabolic model of Homo sapiens. It holds 16 reactions.
The model file names no subsystems; reactions are grouped by the subsystem or pathway that their identifiers have in BiGG, VMH, KEGG or MetaCyc, so a group may be only a fragment of its pathway.

reaction | equation | compartment | EC | gene rule | PMID
human_ATPMaintenance | ATP + H2O => ADP + Pi | cytosol | - | - | -
human_proteinPool | 0.0937 alanine + 0.0507 arginine + 0.04 asparagine + 0.04 aspartate + 0.0142 cysteine + 0.1118 glutamine + 0.1831 glycine + 0.0198 histidine + 0.0309 isoleucine + 0.0664 leucine + 0.0571 lysine + 0.0156 methionine + 0.029 phenylalanine + 0.0853 proline + 0.0491 serine + 0.0402 threonine + 0.0072 tryptophan + 0.019 tyrosine + 0.0471 valine => proteinPool | cytosol | - | - | -
HumanGrowth | glycogen [cytosol] + 6 proteinPool [cytosol] + 80 growthMaintenance [cytosol] + 0.1 human_RNAPool [cytosol] + 0.1 human_DNAPool [cytosol] + 0.3 lipidPool [cytosol] => biomass [extracellular] | several | - | - | -
humanGrowthTransport | biomass => biomass | extracellular | - | - | -
human_GrowthMaintenance | ATP + H2O => ADP + Pi + growthMaintenance | cytosol | - | - | -
human_DNAPool | 0.3 dAMP + 0.2 dCMP + 0.2 dGMP + 0.3 dTMP => human_DNAPool | cytosol | - | - | -
human_RNAPool | 0.18 AMP + 0.3 CMP + 0.34 GMP + 0.18 UMP => human_RNAPool | cytosol | - | - | -
ApproxPhosphatidate | ATP + 2 palmitate + sn-glycerol-3-phosphate => AMP + PPi + phosphatidate | cytosol | - | - | -
ApproxCDPdiacylglycerol | CTP + phosphatidate => PPi + CDP-diacylglycerol | cytosol | - | - | -
ApproxPSerine | serine + CDP-diacylglycerol => CMP + phosphatidylserine | cytosol | - | - | -
PhosphatidylPool | 0.189 phosphatidylserine + 0.223 phosphatidylcholine + 0.588 phosphatidylethanolamine => phosphatidylPool | cytosol | - | - | -
lipidPool | 0.331 cholesterol + 0.384 phosphatidylPool => lipidPool | cytosol | - | - | -
ApproxPCholine | choline + CDP-diacylglycerol => CMP + phosphatidylcholine | cytosol | - | - | -
ApproxPEthanolAmine | ethanolamine + CDP-diacylglycerol => CMP + phosphatidylethanolamine | cytosol | - | - | -
FattyAcidPool | H2O + 0.003 margaric acid + 0.126 myristic acid + 1.056 oleate + 1.308 palmitate + 0.222 palmitolate + 0.012 pentadecylic acid + sn-glycerol-3-phosphate + 0.27 stearate => Pi + fattyAcidPool | cytosol | - | - | -
Boundary reactions, extracellular, leaves the system: biomass.